# Pyruvate metabolism - Streptococcus pyogenes MGAS315 (serotype M3)
KEGG pathway spg00620
Organism: Streptococcus pyogenes MGAS315 (serotype M3) (Prokaryotes > Bacteria > Bacilli > Streptococcus)
Projected from a reference pathway through KEGG orthologs, so not all of it need apply to this organism.
Class: Metabolism > Carbohydrate metabolism

## Pyruvate oxidation, pyruvate => acetyl-CoA (module M00307, complete in this genome)
1. Pyruvate + Thiamin diphosphate => 2-(alpha-Hydroxyethyl)thiamine diphosphate. Pyruvate + Thiamin diphosphate <=> 2-(alpha-Hydroxyethyl)thiamine diphosphate + CO2 (R00014, EC 1.2.4.1). Catalysed by pyruvate dehydrogenase E1 component subunit alpha: acoA (SpyM3_0661); pyruvate dehydrogenase E1 component subunit beta: acoB (SpyM3_0662).
2. 2-(alpha-Hydroxyethyl)thiamine diphosphate + Enzyme N6-(lipoyl)lysine <=> [Dihydrolipoyllysine-residue acetyltransferase] S-acetyldihydrolipoyllysine + Thiamin diphosphate (R03270, EC 1.2.4.1). Catalysed by pyruvate dehydrogenase E1 component subunit alpha: acoA; pyruvate dehydrogenase E1 component subunit beta: acoB.
3. [Dihydrolipoyllysine-residue acetyltransferase] S-acetyldihydrolipoyllysine <=> Acetyl-CoA + Enzyme N6-(dihydrolipoyl)lysine. Acetyl-CoA + Enzyme N6-(dihydrolipoyl)lysine <=> CoA + [Dihydrolipoyllysine-residue acetyltransferase] S-acetyldihydrolipoyllysine (R02569, EC 2.3.1.12). Catalysed by pyruvate dehydrogenase E2 component (dihydrolipoyllysine-residue acetyltransferase): acoC (SpyM3_0663).
  Alternative to steps 1-3: Pyruvate => Acetyl-CoA. Pyruvate + CoA + NAD+ <=> Acetyl-CoA + CO2 + NADH + H+ (R00209, EC 1.2.1.104). Catalysed by pyruvate dehydrogenase E1 component subunit alpha: acoA; pyruvate dehydrogenase E1 component subunit beta: acoB; dihydrolipoyl dehydrogenase: acoL (SpyM3_0664); pyruvate dehydrogenase E2 component (dihydrolipoyllysine-residue acetyltransferase): acoC.
4. Enzyme N6-(dihydrolipoyl)lysine <=> Enzyme N6-(lipoyl)lysine. Enzyme N6-(dihydrolipoyl)lysine + NAD+ <=> Enzyme N6-(lipoyl)lysine + NADH + H+ (R07618, EC 1.8.1.4). Catalysed by dihydrolipoyl dehydrogenase: acoL.

## Phosphate acetyltransferase-acetate kinase pathway, acetyl-CoA => acetate (module M00579, complete in this genome)
1. Acetyl-CoA <=> Acetyl phosphate. Acetyl-CoA + Orthophosphate <=> CoA + Acetyl phosphate (R00230, EC 2.3.1.8). Catalysed by phosphate acetyltransferase: pta (SpyM3_0787).
2. Acetyl phosphate <=> Acetate. ATP + Acetate <=> ADP + Acetyl phosphate (R00315, EC 2.7.2.1). Catalysed by acetate kinase: ackA (SpyM3_0086).

## Further reactions
  Phosphoenolpyruvate => Oxaloacetate. Orthophosphate + Oxaloacetate <=> H2O + Phosphoenolpyruvate + CO2 (R00345, EC 4.1.1.31). Catalysed by phosphoenolpyruvate carboxylase: ppc (SpyM3_0430).
  Phosphoenolpyruvate => Pyruvate. ATP + Pyruvate <=> ADP + Phosphoenolpyruvate (R00200, EC 2.7.1.40). Catalysed by pyruvate kinase: pyk (SpyM3_0912).
  Acetyl phosphate => Acetate. Acetyl phosphate + H2O <=> Acetate + Orthophosphate (R00317, EC 3.6.1.7). Catalysed by acylphosphatase: SpyM3_0257.
  Acetyl-CoA + Formate <=> Pyruvate. Acetyl-CoA + Formate <=> CoA + Pyruvate (R00212, EC 2.3.1.54). Catalysed by formate C-acetyltransferase: pfl (SpyM3_1596).
  Acetyl-CoA => Acetoacetyl-CoA. 2 Acetyl-CoA <=> CoA + Acetoacetyl-CoA (R00238, EC 2.3.1.9). Catalysed by acetyl-CoA C-acetyltransferase: SpyM3_0108, SpyM3_0369, atoB (SpyM3_1378).
  (S)-Malate <=> Pyruvate. (S)-Malate + NAD+ <=> Pyruvate + CO2 + NADH + H+ (R00214, EC 1.1.1.38). Catalysed by malate dehydrogenase (oxaloacetate-decarboxylating): SpyM3_0771.
  Acetyl-CoA => Malonyl-CoA. ATP + Acetyl-CoA + HCO3- <=> ADP + Orthophosphate + Malonyl-CoA (R00742, EC 6.4.1.2). Catalysed by acetyl-CoA carboxylase, biotin carboxylase subunit: accC (SpyM3_1519); acetyl-CoA carboxylase carboxyl transferase subunit alpha: accA (SpyM3_1517); acetyl-CoA carboxylase carboxyl transferase subunit beta: accD (SpyM3_1518); acetyl-CoA carboxylase biotin carboxyl carrier protein: accB (SpyM3_1521).
  Phosphoenolpyruvate => Pyruvate. Nucleoside triphosphate + Pyruvate <=> NDP + Phosphoenolpyruvate (R02320, EC 2.7.1.40). Catalysed by pyruvate kinase: pyk.
  Oxaloacetate => Pyruvate. Oxaloacetate + 2 Sodium cation <=> Pyruvate + CO2 + 2 Sodium cation (R12212, EC 7.2.4.2). Catalysed by oxaloacetate decarboxylase (Na+ extruding) subunit alpha: SpyM3_0822, oadA (SpyM3_0836); oxaloacetate decarboxylase (Na+ extruding) subunit gamma: SpyM3_0823; carboxybiotin decarboxylase: SpyM3_0825, SpyM3_0831.
  (S)-Lactate <=> Pyruvate. (S)-Lactate + NAD+ <=> Pyruvate + NADH + H+ (R00703, EC 1.1.1.27). Catalysed by L-lactate dehydrogenase: ldh (SpyM3_0809).
  Acetaldehyde <=> Acetyl-CoA. Acetaldehyde + CoA + NAD+ <=> Acetyl-CoA + NADH + H+ (R00228, EC 1.2.1.10). Catalysed by acetaldehyde dehydrogenase / alcohol dehydrogenase: adh2 (SpyM3_0036).
  Ethanol <=> Acetaldehyde. Ethanol + NAD+ <=> Acetaldehyde + NADH + H+ (R00754, EC 1.1.1.1). Catalysed by acetaldehyde dehydrogenase / alcohol dehydrogenase: adh2; alcohol dehydrogenase, propanol-preferring: adh1 (SpyM3_0037).
  (R)-S-Lactoylglutathione => (R)-Lactate. (R)-S-Lactoylglutathione + H2O <=> Glutathione + (R)-Lactate (R01736, EC 3.1.2.6). Catalysed by hydroxyacylglutathione hydrolase: SpyM3_0457.
  (R)-S-Lactoylglutathione <=> Methylglyoxal. (R)-S-Lactoylglutathione <=> Glutathione + Methylglyoxal (R02530, EC 4.4.1.5). Catalysed by lactoylglutathione lyase: gloA (SpyM3_0359).

## Compounds on the reference map, across all species
Pyruvate; Acetyl-CoA; Acetate; Oxaloacetate; Succinate; Formate; Thiamin diphosphate; Phosphoenolpyruvate; Malonyl-CoA; Acetaldehyde; Fumarate; (S)-Malate; (S)-Lactate; Acetyl phosphate; (R)-Lactate; Acetoacetyl-CoA; (S)-Lactaldehyde; Ethanol; Methylglyoxal; (R)-Lactaldehyde; (R)-2-Hydroxybutane-1,2,4-tricarboxylate; (R)-2-Ethylmalate; alpha-Isopropylmalate; Acetylenedicarboxylate; (R)-S-Lactoylglutathione; 2-Hydroxyethylenedicarboxylate; 2-(alpha-Hydroxyethyl)thiamine diphosphate; Acetyl adenylate; 2-Propylmalate; Enzyme N6-(lipoyl)lysine; Enzyme N6-(dihydrolipoyl)lysine; [Dihydrolipoyllysine-residue acetyltransferase] S-acetyldihydrolipoyllysine

## Modules complete in this genome
  Phosphate acetyltransferase-acetate kinase pathway, acetyl-CoA => acetate (M00579)
  Pyruvate oxidation, pyruvate => acetyl-CoA (M00307)

## Related pathways
  Glycolysis / Gluconeogenesis; Citrate cycle (TCA cycle); Fatty acid biosynthesis; Alanine, aspartate and glutamate metabolism; Glycine, serine and threonine metabolism; Valine, leucine and isoleucine biosynthesis; Glyoxylate and dicarboxylate metabolism; Propanoate metabolism; Butanoate metabolism; Nicotinate and nicotinamide metabolism
